Membrane Lipid Metabolism in an organism or community that the file does not name
Subsystem of lane121s003984_bin.1.p (franciscozorrilla/soil_auxo), a genome-scale metabolic model of an organism or community that the file does not name. It holds 55 reactions and 21 genes.
The model file names no subsystems; reactions are grouped by the subsystem or pathway that their identifiers have in BiGG, VMH, KEGG or MetaCyc, so a group may be only a fragment of its pathway.

1. Acyl-CoA dehydrogenase (octadecanoyl-CoA) (ACOAD8f)
   FAD + Stearoyl-CoA (n-C18:0CoA) <-> FADH2 + Trans-Octadec-2-enoyl-CoA  (cytosol)
   Genes: NODE_1_length_1100848_cov_125_482903_886 or NODE_2_length_907216_cov_128_925318_161 or NODE_3_length_615746_cov_127_776232_92 or NODE_6_length_392384_cov_126_865213_298
   Rhea 40843, 40844; MetaNetX MNXR95317

2. 3-cis-2-trans-enoyl-CoA isomerase (CTECOAI8), EC 5.3.3.8
   Octadecenoyl-CoA (n-C18:1CoA) <-> Trans-Octadec-2-enoyl-CoA  (cytosol)
   Genes: NODE_1_length_1100848_cov_125_482903_575 or NODE_2_length_907216_cov_128_925318_69 or NODE_4_length_485317_cov_127_799167_223 or NODE_5_length_455324_cov_128_753494_306
   MetaNetX MNXR96942

3. 3-hydroxyacyl-CoA dehydratase (3-hydroxyoctadecanoyl-CoA) (ECOAH8), EC 4.2.1.134, 4.2.1.17
   (S)-3-Hydroxyoctadecanoyl-CoA <-> H2O + Trans-Octadec-2-enoyl-CoA  (cytosol)
   Genes: NODE_1_length_1100848_cov_125_482903_575 or NODE_2_length_907216_cov_128_925318_69 or NODE_4_length_485317_cov_127_799167_223 or NODE_5_length_455324_cov_128_753494_306 or NODE_7_length_375619_cov_125_741824_225
   MetaNetX MNXR97893

4. 3-cis-2-trans-enoyl-CoA isomerase (CTECOAI6), EC 5.3.3.8
   Tetradecenoyl-CoA (n-C14:1CoA) <-> Trans-Tetradec-2-enoyl-CoA  (cytosol)
   Genes: NODE_1_length_1100848_cov_125_482903_575 or NODE_2_length_907216_cov_128_925318_69 or NODE_4_length_485317_cov_127_799167_223 or NODE_5_length_455324_cov_128_753494_306
   MetaNetX MNXR96940

5. Acyl-CoA dehydrogenase (tetradecanoyl-CoA) (ACOAD6f), EC 1.3.3.6, 1.3.8.7, 1.3.8.8, 1.3.8.9, 1.3.99.-, 1.3.99.3
   FAD + Tetradecanoyl-CoA (n-C14:0CoA) <-> FADH2 + Trans-Tetradec-2-enoyl-CoA  (cytosol)
   Genes: NODE_1_length_1100848_cov_125_482903_886 or NODE_2_length_907216_cov_128_925318_161 or NODE_3_length_615746_cov_127_776232_92 or NODE_6_length_392384_cov_126_865213_298
   Rhea 28358, 28359; KEGG R03990; MetaNetX MNXR95300

6. 3-hydroxyacyl-CoA dehydratase (3-hydroxytetradecanoyl-CoA) (ECOAH6), EC 4.2.1.17, 4.2.1.74
   (S)-3-Hydroxytetradecanoyl-CoA <-> H2O + Trans-Tetradec-2-enoyl-CoA  (cytosol)
   Genes: NODE_1_length_1100848_cov_125_482903_575 or NODE_2_length_907216_cov_128_925318_69 or NODE_4_length_485317_cov_127_799167_223 or NODE_5_length_455324_cov_128_753494_306 or NODE_7_length_375619_cov_125_741824_225
   Rhea 31171, 31172; KEGG R04740; MetaNetX MNXR97891

7. 3-cis-2-trans-enoyl-CoA isomerase (CTECOAI7), EC 5.3.3.8
   Hexadecenoyl-CoA (n-C16:1CoA) <-> Trans-Hexadec-2-enoyl-CoA  (cytosol)
   Genes: NODE_1_length_1100848_cov_125_482903_575 or NODE_2_length_907216_cov_128_925318_69 or NODE_4_length_485317_cov_127_799167_223 or NODE_5_length_455324_cov_128_753494_306
   MetaNetX MNXR96941

8. Acyl-CoA dehydrogenase (hexadecanoyl-CoA) (ACOAD7f), EC 1.3.3.6, 1.3.8.7, 1.3.8.8, 1.3.8.9, 1.3.99.-, 1.3.99.3
   FAD + Palmitoyl-CoA (n-C16:0CoA) <-> FADH2 + Trans-Hexadec-2-enoyl-CoA  (cytosol)
   Genes: NODE_1_length_1100848_cov_125_482903_886 or NODE_2_length_907216_cov_128_925318_161 or NODE_3_length_615746_cov_127_776232_92 or NODE_6_length_392384_cov_126_865213_298
   Rhea 30747, 30748; KEGG R01279; MetaNetX MNXR95301

9. 3-hydroxyacyl-CoA dehydratase (3-hydroxyhexadecanoyl-CoA) (ECOAH7), EC 4.2.1.17, 4.2.1.74
   (S)-3-Hydroxyhexadecanoyl-CoA <-> H2O + Trans-Hexadec-2-enoyl-CoA  (cytosol)
   Genes: NODE_1_length_1100848_cov_125_482903_575 or NODE_2_length_907216_cov_128_925318_69 or NODE_4_length_485317_cov_127_799167_223 or NODE_5_length_455324_cov_128_753494_306 or NODE_7_length_375619_cov_125_741824_225
   Rhea 31163, 31164; KEGG R04738; MetaNetX MNXR97892

10. 3-ketoacyl-CoA thiolase (ACACT10)
   3-Oxododecanoyl-CoA + CoA -> Acetyl-CoA + Decanoyl-CoA (n-C10:0CoA)  (cytosol)
   Genes: NODE_1_length_1100848_cov_125_482903_236 or NODE_8_length_163312_cov_128_745680_28

11. Acetyl-CoA C-acetyltransferase (ACACT1r), EC 2.3.1.9
   2 Acetyl-CoA <-> Acetoacetyl-CoA + CoA  (cytosol)
   Genes: NODE_1_length_1100848_cov_125_482903_236 or NODE_3_length_615746_cov_127_776232_58 or NODE_8_length_163312_cov_128_745680_28
   Rhea 21036, 21037; KEGG R00238; MetaNetX MNXR95194

12. 3-hydroxyacyl-CoA dehydrogenase (acetoacetyl-CoA) (HACD1), EC 1.1.1.35
   Acetoacetyl-CoA + H+ + NADH <-> (S)-3-Hydroxybutanoyl-CoA + NAD+  (cytosol)
   Genes: NODE_4_length_485317_cov_127_799167_17 or NODE_7_length_375619_cov_125_741824_225
   Rhea 30799, 30800; KEGG R01975; MetaNetX MNXR100541

13. 3-hydroxyacyl-CoA dehydratase (3-hydroxybutanoyl-CoA) (ECOAH1), EC 4.2.1.150, 4.2.1.17, 4.2.1.55
   (S)-3-Hydroxybutanoyl-CoA <-> Crotonoyl-CoA + H2O  (cytosol)
   Genes: NODE_1_length_1100848_cov_125_482903_575 or NODE_2_length_907216_cov_128_925318_69 or NODE_4_length_485317_cov_127_799167_223 or NODE_5_length_455324_cov_128_753494_306 or NODE_7_length_375619_cov_125_741824_225
   Rhea 26558, 26559; KEGG R03026; MetaNetX MNXR97883

14. 3-hydroxyacyl-CoA dehydrogenase (acetoacetyl-CoA) (HACD1i), EC 1.1.1.35
   (S)-3-Hydroxybutanoyl-CoA + NAD+ -> Acetoacetyl-CoA + H+ + NADH  (cytosol)
   Genes: NODE_7_length_375619_cov_125_741824_225
   Rhea 30799, 30800; KEGG R01975; MetaNetX MNXR100541

15. 3-ketoacyl-CoA thiolase (KAT1), EC 2.3.1.9
   Acetoacetyl-CoA + CoA -> 2 Acetyl-CoA  (cytosol)
   Genes: NODE_1_length_1100848_cov_125_482903_236 or NODE_8_length_163312_cov_128_745680_28
   Rhea 21036, 21037; KEGG R00238; MetaNetX MNXR95194

16. Acetyl-CoA C-acyltransferase (butanoyl-CoA) (r) (ACACT2r), EC 2.3.1.16, 2.3.1.9
   Acetyl-CoA + Butanoyl-CoA <-> 3-Oxohexanoyl-CoA + CoA  (cytosol)
   Genes: NODE_1_length_1100848_cov_125_482903_126 or NODE_3_length_615746_cov_127_776232_58 or NODE_8_length_163312_cov_128_745680_28
   Rhea 31111, 31112; KEGG R01177; MetaNetX MNXR95196

17. 3-ketoacyl-CoA thiolase (ACACT11)
   3-Oxohexanoyl-CoA + CoA -> Acetyl-CoA + Butanoyl-CoA  (cytosol)
   Genes: NODE_1_length_1100848_cov_125_482903_236 or NODE_8_length_163312_cov_128_745680_28

18. Acetyl-CoA C-acyltransferase (hexanoyl-CoA) (r) (ACACT3r), EC 2.3.1.9
   Acetyl-CoA + Hexanoyl-CoA (n-C6:0CoA) <-> 3-Oxooctanoyl-CoA + CoA  (cytosol)
   Genes: NODE_1_length_1100848_cov_125_482903_126 or NODE_3_length_615746_cov_127_776232_58 or NODE_8_length_163312_cov_128_745680_28
   MetaNetX MNXR95197

19. 3-ketoacyl-CoA thiolase (ACACT8)
   3-Oxooctanoyl-CoA + CoA -> Acetyl-CoA + Hexanoyl-CoA (n-C6:0CoA)  (cytosol)
   Genes: NODE_1_length_1100848_cov_125_482903_236 or NODE_8_length_163312_cov_128_745680_28

20. Acetyl-CoA C-acyltransferase (octanoyl-CoA) (r) (ACACT4r), EC 2.3.1.16, 2.3.1.9
   Acetyl-CoA + Octanoyl-CoA (n-C8:0CoA) <-> 3-Oxodecanoyl-CoA + CoA  (cytosol)
   Genes: NODE_1_length_1100848_cov_125_482903_126 or NODE_3_length_615746_cov_127_776232_58 or NODE_8_length_163312_cov_128_745680_28
   Rhea 31087, 31088; KEGG R03778; MetaNetX MNXR95198

21. 3-ketoacyl-CoA thiolase (ACACT13)
   3-Oxodecanoyl-CoA + CoA -> Acetyl-CoA + Octanoyl-CoA (n-C8:0CoA)  (cytosol)
   Genes: NODE_1_length_1100848_cov_125_482903_236 or NODE_8_length_163312_cov_128_745680_28

22. Acetyl-CoA C-acyltransferase (decanoyl-CoA) (r) (ACACT5r), EC 2.3.1.9
   Acetyl-CoA + Decanoyl-CoA (n-C10:0CoA) <-> 3-Oxododecanoyl-CoA + CoA  (cytosol)
   Genes: NODE_3_length_615746_cov_127_776232_58 or NODE_8_length_163312_cov_128_745680_28
   MetaNetX MNXR95199

23. 3-hydroxyacyl-CoA dehydrogenase (3-oxododecanoyl-CoA) (HACD5), EC 1.1.1.211, 1.1.1.35
   3-Oxododecanoyl-CoA + H+ + NADH <-> (S)-3-Hydroxydodecanoyl-CoA + NAD+  (cytosol)
   Genes: NODE_1_length_1100848_cov_125_482903_125 or NODE_4_length_485317_cov_127_799167_17 or NODE_7_length_375619_cov_125_741824_225
   Rhea 31179, 31180; KEGG R04741; MetaNetX MNXR100546

24. 3-hydroxyacyl-CoA dehydratase (3-hydroxydodecanoyl-CoA) (ECOAH5), EC 4.2.1.17, 4.2.1.74
   (S)-3-Hydroxydodecanoyl-CoA <-> Trans-Dodec-2-enoyl-CoA + H2O  (cytosol)
   Genes: NODE_1_length_1100848_cov_125_482903_575 or NODE_2_length_907216_cov_128_925318_69 or NODE_4_length_485317_cov_127_799167_223 or NODE_5_length_455324_cov_128_753494_306 or NODE_7_length_375619_cov_125_741824_225
   Rhea 31075, 31076; KEGG R04170; MetaNetX MNXR97890

25. Acyl-CoA dehydrogenase (dodecanoyl-CoA) (ACOAD5f), EC 1.3.3.6, 1.3.8.7, 1.3.8.8, 1.3.99.-, 1.3.99.3
   Dodecanoyl-CoA (n-C12:0CoA) + FAD <-> Trans-Dodec-2-enoyl-CoA + FADH2  (cytosol)
   Genes: NODE_1_length_1100848_cov_125_482903_886 or NODE_2_length_907216_cov_128_925318_161 or NODE_3_length_615746_cov_127_776232_92 or NODE_6_length_392384_cov_126_865213_298
   Rhea 31039, 31040; KEGG R03857; MetaNetX MNXR95299

26. 3-hydroxyacyl-CoA dehydrogenase (3-oxododecanoyl-CoA) (HACD5i), EC 1.1.1.211, 1.1.1.35
   (S)-3-Hydroxydodecanoyl-CoA + NAD+ -> 3-Oxododecanoyl-CoA + H+ + NADH  (cytosol)
   Genes: NODE_7_length_375619_cov_125_741824_225
   Rhea 31179, 31180; KEGG R04741; MetaNetX MNXR100546

27. Acetyl-CoA C-acyltransferase (dodecanoyl-CoA) (r) (ACACT6r), EC 2.3.1.16, 2.3.1.9
   Acetyl-CoA + Dodecanoyl-CoA (n-C12:0CoA) <-> 3-Oxotetradecanoyl-CoA + CoA  (cytosol)
   Genes: NODE_3_length_615746_cov_127_776232_58 or NODE_8_length_163312_cov_128_745680_28
   Rhea 31091, 31092; KEGG R03858; MetaNetX MNXR95201

28. 3-ketoacyl-CoA thiolase (ACACT9)
   3-Oxotetradecanoyl-CoA + CoA -> Acetyl-CoA + Dodecanoyl-CoA (n-C12:0CoA)  (cytosol)
   Genes: NODE_1_length_1100848_cov_125_482903_236 or NODE_8_length_163312_cov_128_745680_28

29. Acetyl-CoA C-acyltransferase (tetradecanoyl-CoA) (r) (ACACT7r), EC 2.3.1.155, 2.3.1.16, 2.3.1.9
   Acetyl-CoA + Tetradecanoyl-CoA (n-C14:0CoA) <-> 3-Oxohexadecanoyl-CoA + CoA  (cytosol)
   Genes: NODE_1_length_1100848_cov_125_482903_126 or NODE_3_length_615746_cov_127_776232_58 or NODE_8_length_163312_cov_128_745680_28
   Rhea 18161, 18162; KEGG R03991; MetaNetX MNXR95203

30. 3-ketoacyl-CoA thiolase (ACACT12)
   3-Oxohexadecanoyl-CoA + CoA -> Acetyl-CoA + Tetradecanoyl-CoA (n-C14:0CoA)  (cytosol)
   Genes: NODE_1_length_1100848_cov_125_482903_236 or NODE_8_length_163312_cov_128_745680_28

31. Acetyl-CoA acyltransferase (hexadecanoyl-CoA), (r) (ACACT8r)
   3-Oxooctadecanoyl-CoA + CoA <-> Acetyl-CoA + Palmitoyl-CoA (n-C16:0CoA)  (cytosol)
   Genes: NODE_1_length_1100848_cov_125_482903_236 or NODE_3_length_615746_cov_127_776232_58 or NODE_8_length_163312_cov_128_745680_28
   Rhea 35279, 35280; MetaNetX MNXR95204

32. Acetyl-CoA carboxylase (ACCOAC), EC 6.4.1.2
   Acetyl-CoA + ATP + Bicarbonate -> ADP + H+ + Malonyl CoA + Phosphate  (cytosol)
   Genes: (NODE_1_length_1100848_cov_125_482903_20 and NODE_1_length_1100848_cov_125_482903_21 and NODE_2_length_907216_cov_128_925318_145) or (NODE_1_length_1100848_cov_125_482903_20 and NODE_1_length_1100848_cov_125_482903_21 and NODE_2_length_907216_cov_128_925318_145 and NODE_2_length_907216_cov_128_925318_623)
   Rhea 11308, 11309; KEGG R00742; MetaNetX MNXR95219

33. Malonyl-CoA-ACP transacylase (MCOATA), EC 2.3.1.-, 2.3.1.0, 2.3.1.39, 2.3.1.85, 2.3.1.86
   Acyl carrier protein + Malonyl CoA <-> CoA + Malonyl-[acyl-carrier protein]  (cytosol)
   Genes: NODE_9_length_150598_cov_126_929179_48 and NODE_9_length_150598_cov_126_929179_50
   KEGG R01626; MetaNetX MNXR101421

34. Acetyl-CoA C-acyltransferase (3-oxovaleryl-CoA) (VCACT)
   Acetyl-CoA + Propanoyl-CoA <-> 3-Ocopentanoyl-CoA + CoA  (cytosol)
   Genes: NODE_3_length_615746_cov_127_776232_58
   MetaNetX MNXR105195

35. 3-hydroxyacyl-CoA dehydrogenase (3-hydroxyacyl-CoA dehydrogenase (3-oxovaleryl-CoA)) (HVCD)
   3-Ocopentanoyl-CoA + H+ + NADH <-> 3-Hydroxypentoyl-CoA + NAD+  (cytosol)
   Genes: NODE_4_length_485317_cov_127_799167_17
   MetaNetX MNXR100745

36. 3-hydroxyacyl-CoA dehydratase (3-hydroxypentanoyl-CoA) (VECOAH)
   3-Hydroxypentoyl-CoA <-> H2O + Pent-2-enoyl-CoA  (cytosol)
   Genes: NODE_1_length_1100848_cov_125_482903_575 or NODE_2_length_907216_cov_128_925318_69 or NODE_4_length_485317_cov_127_799167_223 or NODE_5_length_455324_cov_128_753494_306
   MetaNetX MNXR105198

37. 3-hydroxyacyl-CoA dehydrogenase (3-oxohexadecanoyl-CoA) (HACD7), EC 1.1.1.211, 1.1.1.35
   3-Oxohexadecanoyl-CoA + H+ + NADH <-> (S)-3-Hydroxyhexadecanoyl-CoA + NAD+  (cytosol)
   Genes: NODE_1_length_1100848_cov_125_482903_125 or NODE_4_length_485317_cov_127_799167_17 or NODE_7_length_375619_cov_125_741824_225
   Rhea 31159, 31160; KEGG R04737; MetaNetX MNXR100548

38. 3-hydroxyacyl-CoA dehydrogenase (3-oxohexadecanoyl-CoA) (HACD7i), EC 1.1.1.211, 1.1.1.35
   (S)-3-Hydroxyhexadecanoyl-CoA + NAD+ -> 3-Oxohexadecanoyl-CoA + H+ + NADH  (cytosol)
   Genes: NODE_7_length_375619_cov_125_741824_225
   Rhea 31159, 31160; KEGG R04737; MetaNetX MNXR100548

39. 3-hydroxyacyl-CoA dehydrogenase (3-oxotetradecanoyl-CoA) (HACD6), EC 1.1.1.211, 1.1.1.35
   3-Oxotetradecanoyl-CoA + H+ + NADH <-> (S)-3-Hydroxytetradecanoyl-CoA + NAD+  (cytosol)
   Genes: NODE_1_length_1100848_cov_125_482903_125 or NODE_4_length_485317_cov_127_799167_17 or NODE_7_length_375619_cov_125_741824_225
   Rhea 31167, 31168; KEGG R04739; MetaNetX MNXR100547

40. 3-hydroxyacyl-CoA dehydrogenase (3-oxotetradecanoyl-CoA) (HACD6i), EC 1.1.1.211, 1.1.1.35
   (S)-3-Hydroxytetradecanoyl-CoA + NAD+ -> 3-Oxotetradecanoyl-CoA + H+ + NADH  (cytosol)
   Genes: NODE_7_length_375619_cov_125_741824_225
   Rhea 31167, 31168; KEGG R04739; MetaNetX MNXR100547

41. Acyl-CoA dehydrogenase (octanoyl-CoA) (ACOAD3f), EC 1.3.3.6, 1.3.8.7, 1.3.8.8, 1.3.99.-, 1.3.99.3
   FAD + Octanoyl-CoA (n-C8:0CoA) <-> FADH2 + Trans-Oct-2-enoyl-CoA  (cytosol)
   Genes: NODE_1_length_1100848_cov_125_482903_886 or NODE_2_length_907216_cov_128_925318_161 or NODE_3_length_615746_cov_127_776232_92 or NODE_6_length_392384_cov_126_865213_298
   Rhea 30943, 30944; KEGG R03777; MetaNetX MNXR95304

42. 3-hydroxyacyl-CoA dehydratase (3-hydroxyoctanoyl-CoA) (ECOAH3), EC 4.2.1.17, 4.2.1.74
   (S)-3-Hydroxyoctanoyl-CoA <-> H2O + Trans-Oct-2-enoyl-CoA  (cytosol)
   Genes: NODE_1_length_1100848_cov_125_482903_575 or NODE_2_length_907216_cov_128_925318_69 or NODE_4_length_485317_cov_127_799167_223 or NODE_5_length_455324_cov_128_753494_306 or NODE_7_length_375619_cov_125_741824_225
   Rhea 31199, 31200; KEGG R04746; MetaNetX MNXR97888

43. 3-hydroxyacyl-CoA dehydrogenase (3-oxodecanoyl-CoA) (HACD4), EC 1.1.1.211, 1.1.1.35
   3-Oxodecanoyl-CoA + H+ + NADH <-> (S)-3-Hydroxydecanoyl-CoA + NAD+  (cytosol)
   Genes: NODE_1_length_1100848_cov_125_482903_125 or NODE_4_length_485317_cov_127_799167_17 or NODE_7_length_375619_cov_125_741824_225
   Rhea 31187, 31188; KEGG R04743; MetaNetX MNXR100545

44. 3-hydroxyacyl-CoA dehydratase (3-hydroxydecanoyl-CoA) (ECOAH4), EC 4.2.1.17, 4.2.1.74
   (S)-3-Hydroxydecanoyl-CoA <-> Trans-Dec-2-enoyl-CoA + H2O  (cytosol)
   Genes: NODE_1_length_1100848_cov_125_482903_575 or NODE_2_length_907216_cov_128_925318_69 or NODE_4_length_485317_cov_127_799167_223 or NODE_5_length_455324_cov_128_753494_306 or NODE_7_length_375619_cov_125_741824_225
   Rhea 31191, 31192; KEGG R04744; MetaNetX MNXR97889

45. Acyl-CoA dehydrogenase (decanoyl-CoA) (ACOAD4f), EC 1.3.99.3
   Decanoyl-CoA (n-C10:0CoA) + FAD <-> Trans-Dec-2-enoyl-CoA + FADH2  (cytosol)
   Genes: NODE_1_length_1100848_cov_125_482903_886 or NODE_2_length_907216_cov_128_925318_161 or NODE_3_length_615746_cov_127_776232_92 or NODE_6_length_392384_cov_126_865213_298
   MetaNetX MNXR95298

46. 3-hydroxyacyl-CoA dehydrogenase (3-oxodecanoyl-CoA) (HACD4i), EC 1.1.1.211, 1.1.1.35
   (S)-3-Hydroxydecanoyl-CoA + NAD+ -> 3-Oxodecanoyl-CoA + H+ + NADH  (cytosol)
   Genes: NODE_7_length_375619_cov_125_741824_225
   Rhea 31187, 31188; KEGG R04743; MetaNetX MNXR100545

47. Acyl-CoA dehydrogenase (hexanoyl-CoA) (ACOAD2f), EC 1.3.99.3
   FAD + Hexanoyl-CoA (n-C6:0CoA) <-> FADH2 + Trans-Hex-2-enoyl-CoA  (cytosol)
   Genes: NODE_1_length_1100848_cov_125_482903_886 or NODE_2_length_907216_cov_128_925318_161 or NODE_3_length_615746_cov_127_776232_92 or NODE_6_length_392384_cov_126_865213_298
   MetaNetX MNXR95303

48. 3-hydroxyacyl-CoA dehydratase (3-hydroxyhexanoyl-CoA) (ECOAH2), EC 4.2.1.17, 4.2.1.74
   (S)-3-Hydroxyhexanoyl-CoA <-> H2O + Trans-Hex-2-enoyl-CoA  (cytosol)
   Genes: NODE_1_length_1100848_cov_125_482903_575 or NODE_2_length_907216_cov_128_925318_69 or NODE_4_length_485317_cov_127_799167_223 or NODE_5_length_455324_cov_128_753494_306 or NODE_7_length_375619_cov_125_741824_225
   Rhea 30547, 30548; KEGG R04749; MetaNetX MNXR97886

49. 3-hydroxyacyl-CoA dehydrogenase (3-oxooctanoyl-CoA) (HACD3), EC 1.1.1.211, 1.1.1.35
   3-Oxooctanoyl-CoA + H+ + NADH <-> (S)-3-Hydroxyoctanoyl-CoA + NAD+  (cytosol)
   Genes: NODE_1_length_1100848_cov_125_482903_125 or NODE_4_length_485317_cov_127_799167_17 or NODE_7_length_375619_cov_125_741824_225
   Rhea 31195, 31196; KEGG R04745; MetaNetX MNXR100544

50. 3-hydroxyacyl-CoA dehydrogenase (3-oxooctanoyl-CoA) (HACD3i), EC 1.1.1.211, 1.1.1.35
   (S)-3-Hydroxyoctanoyl-CoA + NAD+ -> 3-Oxooctanoyl-CoA + H+ + NADH  (cytosol)
   Genes: NODE_7_length_375619_cov_125_741824_225
   Rhea 31195, 31196; KEGG R04745; MetaNetX MNXR100544

51. Acyl-CoA dehydrogenase (butanoyl-CoA) (ACOAD1f), EC 1.3.3.6, 1.3.8.1, 1.3.8.7, 1.3.99.-, 1.3.99.3
   Butanoyl-CoA + FAD -> Crotonoyl-CoA + FADH2  (cytosol)
   Genes: NODE_1_length_1100848_cov_125_482903_886 or NODE_2_length_907216_cov_128_925318_161 or NODE_3_length_615746_cov_127_776232_92 or NODE_6_length_392384_cov_126_865213_298
   Rhea 24004, 24005; KEGG R01175; MetaNetX MNXR95302

52. 3-hydroxyacyl-CoA dehydrogenase (3-oxohexanoyl-CoA) (HACD2), EC 1.1.1.211, 1.1.1.35
   3-Oxohexanoyl-CoA + H+ + NADH <-> (S)-3-Hydroxyhexanoyl-CoA + NAD+  (cytosol)
   Genes: NODE_1_length_1100848_cov_125_482903_125 or NODE_4_length_485317_cov_127_799167_17 or NODE_7_length_375619_cov_125_741824_225
   Rhea 31143, 31144; KEGG R04748; MetaNetX MNXR100543

53. 3-hydroxyacyl-CoA dehydrogenase (3-oxohexanoyl-CoA) (HACD2i), EC 1.1.1.211, 1.1.1.35
   (S)-3-Hydroxyhexanoyl-CoA + NAD+ -> 3-Oxohexanoyl-CoA + H+ + NADH  (cytosol)
   Genes: NODE_7_length_375619_cov_125_741824_225
   Rhea 31143, 31144; KEGG R04748; MetaNetX MNXR100543

54. 3-hydroxyacyl-CoA dehydrogenase (3-oxooctadecanoyl-CoA), peroxisomal (HACD8), EC 1.1.1.35
   3-Oxooctadecanoyl-CoA + H+ + NADH <-> (S)-3-Hydroxyoctadecanoyl-CoA + NAD+  (cytosol)
   Genes: NODE_4_length_485317_cov_127_799167_17 or NODE_7_length_375619_cov_125_741824_225
   MetaNetX MNXR100549

55. 3-hydroxyacyl-CoA dehydrogenase (3-oxooctadecanoyl-CoA) (HACD8i), EC 1.1.1.35
   (S)-3-Hydroxyoctadecanoyl-CoA + NAD+ -> 3-Oxooctadecanoyl-CoA + H+ + NADH  (cytosol)
   Genes: NODE_7_length_375619_cov_125_741824_225
   MetaNetX MNXR100549